# Cardiolipin Biosynthesis CL(12:0/14:1(9Z)/23:1(9Z)/23:1(11Z)) (PW006800)

Organism: Saccharomyces cerevisiae S288C
Source: YMDB

## Reactions of these enzymes among the pathway's metabolites
1. PA(12:0/14:1(9Z)) + Hydrogen Ion + Cytidine triphosphate => Pyrophosphate + CDP-DG(12:0/14:1(9Z)); enzyme: Phosphatidate cytidylyltransferase (CDS1), Phosphatidate cytidylyltransferase, mitochondrial (TAM41)
2. CDP-DG(12:0/14:1(9Z)) + Glycerol 3-phosphate => PGP(16:0/16:0) + Hydrogen Ion + Cytidine monophosphate; enzyme: CDP-diacylglycerol--glycerol-3-phosphate 3-phosphatidyltransferase (PGS1)
3. PGP(16:0/16:0) + water => phosphate + PG(16:0/16:0); enzyme: Phosphatidylglycerophosphatase GEP4, mitochondrial (GEP4)
4. PG(16:0/16:0) + CDP-DG(23:1(9Z)/23:1(11Z)) => Cytidine monophosphate + Hydrogen Ion + CL(12:0/14:1(9Z)/23:1(9Z)/23:1(11Z)); enzyme: Cardiolipin synthase (CRD1)
5. CL(12:0/14:1(9Z)/23:1(9Z)/23:1(11Z)) => 1-MLCL(0:0/16:0/16:0/16:0); enzyme: Cld1p (N1P9W4)
6. 2-MLCL(16:0/16:0/16:0/0:0) => CL(12:0/14:1(9Z)/23:1(9Z)/23:1(11Z)); enzyme: Taz1p (N1NWI7)

## Proteins
Probable 1-acyl-sn-glycerol-3-phosphate acyltransferase (SLC1, YDL052C, P33333); Glycerol-3-phosphate O-acyltransferase 1 (GPT1, YBL011W, P32784); Glycerol-3-phosphate O-acyltransferase 2 (GPT2, YKR067W, P36148); Lysophospholipid acyltransferase (ALE1, YOR175C, Q08548); CDP-diacylglycerol--glycerol-3-phosphate 3-phosphatidyltransferase (PGS1, YCL004W, P25578); Phosphatidate cytidylyltransferase (CDS1, YBR029C, P38221); Cardiolipin synthase (CRD1, YDL142C, Q07560); Lipase 5 (TGL5, YOR081C, Q12043); Lipase 4 (TGL4, YKR089C, P36165); Phosphatidylglycerophosphatase GEP4, mitochondrial (GEP4, YHR100C, P38812); Taz1p (N1NWI7); Cld1p (N1P9W4); Mitochondrial distribution and morphology protein 35 (MDM35, YKL053C-A, O60200); Mitochondrial distribution and morphology protein 10 (MDM10, YAL010C, P18409); Maintenance of mitochondrial morphology protein 1 (MMM1, YLL006W, P41800); Mitochondrial distribution and morphology protein 34 (MDM34, YGL219C, P53083); Phosphatidate cytidylyltransferase, mitochondrial (TAM41, YGR046W, P53230); Protein UPS1, mitochondrial (UPS1, YLR193C, Q05776); Lysophosphatidic acid:oleoyl-CoA acyltransferase 1 (LOA1, YPR139C, Q06508); Mitochondrial distribution and morphology protein 12 (MDM12, YOL009C, Q92328)

## Metabolites
Coenzyme A; Glycerol 3-phosphate; Pyrophosphate; LPA(16:0/0:0); Cytidine triphosphate; Palmityl-CoA; Dihydroxyacetone phosphate; Cytidine monophosphate; NADPH; NADP; hexadec-2-enoyl-CoA; palmitoyl-CoA; hydron; water; phosphate; PA(16:0/16:1(9Z)); CL(12:0/14:1(9Z)/23:1(9Z)/23:1(11Z)); 1-MLCL(0:0/16:0/16:0/16:0); 2-MLCL(16:0/16:0/16:0/0:0); CDP-DG(12:0/14:1(9Z)); CDP-DG(23:1(9Z)/23:1(11Z)); PA(12:0/14:1(9Z)); PGP(16:0/16:0); PG(16:0/16:0); Glycerone phosphate